Gut microbiome atlas model msp_0243: Ether lipid metabolism
Organism: [Clostridium] sp. CAG:253 (metagenomic species pangenome msp_0243)
3 reactions.
The model file names no subsystems; reactions are grouped by the subsystem or pathway that their identifiers have in BiGG, VMH, KEGG or MetaCyc, so a group may be only a fragment of its pathway.

1. 1-Alkyl-2-acetyl-sn-glycero-3-phosphocholine acetohydrolase (rxn03077), EC 3.1.1.47
   H2O + 2-Acetyl-1-alkyl-sn-glycero-3-phosphocholine -> Acetate + H+ + 1-Alkyl-sn-glycero-3-phosphocholine  (cytosol)

2. Acetyl-CoA:1-alkyl-sn-glycero-3-phosphate 2-O-acetyltransferase (rxn06664), EC 2.3.1.51
   Acyl-CoA + 1-Alkyl-sn-glycero-3-phosphate -> CoA + 2-Acyl-1-alkyl-sn-glycero-3-phosphate  (cytosol)

3. rxn07262, EC 3.1.4.4
   H2O + H+ + Plasmenylethanolamine -> Aminoethanol + 2-Acyl-1-(1-alkenyl)-sn-glycero-3-phosphate  (cytosol)